Pathway: Fatty acid metabolism - Gloeophyllum trabeum
KEGG pathway gtr01212
Organism: Gloeophyllum trabeum (Eukaryotes > Fungi > Basidiomycetes > Agaricomycetes)
Projected from a reference pathway through KEGG orthologs, so not all of it need apply to this organism.
Class: Pathway map

## Fatty acid biosynthesis, elongation (module M00083, complete in this genome)
1) Acetyl-[acyl-carrier protein] + Malonyl-[acyl-carrier protein] => Acetoacetyl-[acp]. Acetyl-[acyl-carrier protein] + Malonyl-[acyl-carrier protein] <=> Acetoacetyl-[acp] + CO2 + Acyl-carrier protein (R04355, EC 2.3.1.86). Catalysed by fatty acid synthase subunit alpha, fungi type: GLOTRDRAFT_112049.
2) Acetoacetyl-[acp] => (3R)-3-Hydroxybutanoyl-[acyl-carrier protein]. (3R)-3-Hydroxybutanoyl-[acyl-carrier protein] + NADP+ <=> Acetoacetyl-[acp] + NADPH + H+ (R04533, EC 1.1.1.100, 2.3.1.86). Catalysed by 3-oxoacyl-[acyl-carrier protein] reductase: GLOTRDRAFT_117291, GLOTRDRAFT_54115, GLOTRDRAFT_81499; fatty acid synthase subunit alpha, fungi type: GLOTRDRAFT_112049.
3) (3R)-3-Hydroxybutanoyl-[acyl-carrier protein] => But-2-enoyl-[acyl-carrier protein]. Reaction R04428. No gene is listed for this step.
4) But-2-enoyl-[acyl-carrier protein] => Butyryl-[acp]. Butyryl-[acp] + NADP+ <=> But-2-enoyl-[acyl-carrier protein] + NADPH + H+ (R04430, EC 1.3.1.-). Catalysed by mitochondrial enoyl-[acyl-carrier protein] reductase / trans-2-enoyl-CoA reductase: GLOTRDRAFT_139929.
5) Butyryl-[acp] + Malonyl-[acyl-carrier protein] => 3-Oxohexanoyl-[acp]. Butyryl-[acp] + Malonyl-[acyl-carrier protein] <=> 3-Oxohexanoyl-[acp] + CO2 + Acyl-carrier protein (R04952, EC 2.3.1.86). Catalysed by fatty acid synthase subunit alpha, fungi type: GLOTRDRAFT_112049.
6) 3-Oxohexanoyl-[acp] => (3R)-3-Hydroxyhexanoyl-[acyl-carrier protein]. (3R)-3-Hydroxyhexanoyl-[acyl-carrier protein] + NADP+ <=> 3-Oxohexanoyl-[acp] + NADPH + H+ (R04953, EC 1.1.1.100, 2.3.1.86). Catalysed by 3-oxoacyl-[acyl-carrier protein] reductase: GLOTRDRAFT_117291, GLOTRDRAFT_54115, GLOTRDRAFT_81499; fatty acid synthase subunit alpha, fungi type: GLOTRDRAFT_112049.
7) (3R)-3-Hydroxyhexanoyl-[acyl-carrier protein] => trans-Hex-2-enoyl-[acp]. Reaction R04954. No gene is listed for this step.
8) trans-Hex-2-enoyl-[acp] => Hexanoyl-[acp]. Hexanoyl-[acp] + NADP+ <=> trans-Hex-2-enoyl-[acp] + NADPH + H+ (R04956, EC 1.3.1.-). Catalysed by mitochondrial enoyl-[acyl-carrier protein] reductase / trans-2-enoyl-CoA reductase: GLOTRDRAFT_139929.
9) Hexanoyl-[acp] + Malonyl-[acyl-carrier protein] => 3-Oxooctanoyl-[acp]. Hexanoyl-[acp] + Malonyl-[acyl-carrier protein] <=> 3-Oxooctanoyl-[acp] + CO2 + Acyl-carrier protein (R04957, EC 2.3.1.86). Catalysed by fatty acid synthase subunit alpha, fungi type: GLOTRDRAFT_112049.
10) 3-Oxooctanoyl-[acp] => (3R)-3-Hydroxyoctanoyl-[acyl-carrier protein]. (3R)-3-Hydroxyoctanoyl-[acyl-carrier protein] + NADP+ <=> 3-Oxooctanoyl-[acp] + NADPH + H+ (R04536, EC 1.1.1.100, 2.3.1.86). Catalysed by 3-oxoacyl-[acyl-carrier protein] reductase: GLOTRDRAFT_117291, GLOTRDRAFT_54115, GLOTRDRAFT_81499; fatty acid synthase subunit alpha, fungi type: GLOTRDRAFT_112049.
11) (3R)-3-Hydroxyoctanoyl-[acyl-carrier protein] => trans-Oct-2-enoyl-[acp]. Reaction R04537. No gene is listed for this step.
12) trans-Oct-2-enoyl-[acp] => Octanoyl-[acp]. Octanoyl-[acp] + NADP+ <=> trans-Oct-2-enoyl-[acp] + NADPH + H+ (R04959, EC 1.3.1.-). Catalysed by mitochondrial enoyl-[acyl-carrier protein] reductase / trans-2-enoyl-CoA reductase: GLOTRDRAFT_139929.
13) Octanoyl-[acp] + Malonyl-[acyl-carrier protein] => 3-Oxodecanoyl-[acp]. Octanoyl-[acp] + Malonyl-[acyl-carrier protein] <=> 3-Oxodecanoyl-[acp] + CO2 + Acyl-carrier protein (R04960, EC 2.3.1.86). Catalysed by fatty acid synthase subunit alpha, fungi type: GLOTRDRAFT_112049.
14) 3-Oxodecanoyl-[acp] => (3R)-3-Hydroxydecanoyl-[acyl-carrier protein]. (3R)-3-Hydroxydecanoyl-[acyl-carrier protein] + NADP+ <=> 3-Oxodecanoyl-[acp] + NADPH (R04534, EC 1.1.1.100, 2.3.1.86). Catalysed by 3-oxoacyl-[acyl-carrier protein] reductase: GLOTRDRAFT_117291, GLOTRDRAFT_54115, GLOTRDRAFT_81499; fatty acid synthase subunit alpha, fungi type: GLOTRDRAFT_112049.
15) (3R)-3-Hydroxydecanoyl-[acyl-carrier protein] => trans-Dec-2-enoyl-[acp]. Reaction R04535. No gene is listed for this step.
16) trans-Dec-2-enoyl-[acp] => Decanoyl-[acp]. Decanoyl-[acp] + NADP+ <=> trans-Dec-2-enoyl-[acp] + NADPH + H+ (R04962, EC 1.3.1.-). Catalysed by mitochondrial enoyl-[acyl-carrier protein] reductase / trans-2-enoyl-CoA reductase: GLOTRDRAFT_139929.
17) Decanoyl-[acp] + Malonyl-[acyl-carrier protein] => 3-Oxododecanoyl-[acp]. Decanoyl-[acp] + Malonyl-[acyl-carrier protein] <=> 3-Oxododecanoyl-[acp] + CO2 + Acyl-carrier protein (R04963, EC 2.3.1.86). Catalysed by fatty acid synthase subunit alpha, fungi type: GLOTRDRAFT_112049.
18) 3-Oxododecanoyl-[acp] => (3R)-3-Hydroxydodecanoyl-[acyl-carrier protein]. (3R)-3-Hydroxydodecanoyl-[acyl-carrier protein] + NADP+ <=> 3-Oxododecanoyl-[acp] + NADPH + H+ (R04964, EC 1.1.1.100, 2.3.1.86). Catalysed by 3-oxoacyl-[acyl-carrier protein] reductase: GLOTRDRAFT_117291, GLOTRDRAFT_54115, GLOTRDRAFT_81499; fatty acid synthase subunit alpha, fungi type: GLOTRDRAFT_112049.
19) (3R)-3-Hydroxydodecanoyl-[acyl-carrier protein] => trans-Dodec-2-enoyl-[acp]. Reaction R04965. No gene is listed for this step.
20) trans-Dodec-2-enoyl-[acp] => Dodecanoyl-[acyl-carrier protein]. Dodecanoyl-[acyl-carrier protein] + NADP+ <=> trans-Dodec-2-enoyl-[acp] + NADPH + H+ (R04725, EC 1.3.1.-). Catalysed by mitochondrial enoyl-[acyl-carrier protein] reductase / trans-2-enoyl-CoA reductase: GLOTRDRAFT_139929.
21) Dodecanoyl-[acyl-carrier protein] + Malonyl-[acyl-carrier protein] => 3-Oxotetradecanoyl-[acp]. Dodecanoyl-[acyl-carrier protein] + Malonyl-[acyl-carrier protein] <=> 3-Oxotetradecanoyl-[acp] + CO2 + Acyl-carrier protein (R04726, EC 2.3.1.86). Catalysed by fatty acid synthase subunit alpha, fungi type: GLOTRDRAFT_112049.
22) 3-Oxotetradecanoyl-[acp] => (3R)-3-Hydroxytetradecanoyl-[acyl-carrier protein]. (3R)-3-Hydroxytetradecanoyl-[acyl-carrier protein] + NADP+ <=> 3-Oxotetradecanoyl-[acp] + NADPH + H+ (R04566, EC 1.1.1.100, 2.3.1.86). Catalysed by 3-oxoacyl-[acyl-carrier protein] reductase: GLOTRDRAFT_117291, GLOTRDRAFT_54115, GLOTRDRAFT_81499; fatty acid synthase subunit alpha, fungi type: GLOTRDRAFT_112049.
23) (3R)-3-Hydroxytetradecanoyl-[acyl-carrier protein] => trans-Tetradec-2-enoyl-[acp]. Reaction R04568. No gene is listed for this step.
24) trans-Tetradec-2-enoyl-[acp] => Tetradecanoyl-[acp]. Tetradecanoyl-[acp] + NADP+ <=> trans-Tetradec-2-enoyl-[acp] + NADPH + H+ (R04967, EC 1.3.1.-). Catalysed by mitochondrial enoyl-[acyl-carrier protein] reductase / trans-2-enoyl-CoA reductase: GLOTRDRAFT_139929.
25) Tetradecanoyl-[acp] + Malonyl-[acyl-carrier protein] => 3-Oxohexadecanoyl-[acp]. Tetradecanoyl-[acp] + Malonyl-[acyl-carrier protein] <=> 3-Oxohexadecanoyl-[acp] + CO2 + Acyl-carrier protein (R04968, EC 2.3.1.86). Catalysed by fatty acid synthase subunit alpha, fungi type: GLOTRDRAFT_112049.
26) 3-Oxohexadecanoyl-[acp] => (3R)-3-Hydroxypalmitoyl-[acyl-carrier protein]. (3R)-3-Hydroxypalmitoyl-[acyl-carrier protein] + NADP+ <=> 3-Oxohexadecanoyl-[acp] + NADPH + H+ (R04543, EC 1.1.1.100, 2.3.1.86). Catalysed by 3-oxoacyl-[acyl-carrier protein] reductase: GLOTRDRAFT_117291, GLOTRDRAFT_54115, GLOTRDRAFT_81499; fatty acid synthase subunit alpha, fungi type: GLOTRDRAFT_112049.
27) (3R)-3-Hydroxypalmitoyl-[acyl-carrier protein] => trans-Hexadec-2-enoyl-[acp]. Reaction R04544. No gene is listed for this step.
28) trans-Hexadec-2-enoyl-[acp] => Hexadecanoyl-[acp]. Hexadecanoyl-[acp] + NADP+ <=> trans-Hexadec-2-enoyl-[acp] + NADPH + H+ (R04970, EC 1.3.1.-). Catalysed by mitochondrial enoyl-[acyl-carrier protein] reductase / trans-2-enoyl-CoA reductase: GLOTRDRAFT_139929.

## beta-Oxidation (module M00087, partly present)
1) Palmitoyl-CoA => trans-Hexadec-2-enoyl-CoA. Palmitoyl-CoA + FAD <=> trans-Hexadec-2-enoyl-CoA + FADH2 (R01279, EC 1.3.3.6, 1.3.8.7). Catalysed by acyl-CoA oxidase: GLOTRDRAFT_39102, GLOTRDRAFT_76220; acyl-CoA dehydrogenase: GLOTRDRAFT_109746.
2) trans-Hexadec-2-enoyl-CoA <=> (S)-3-Hydroxyhexadecanoyl-CoA. (S)-3-Hydroxyhexadecanoyl-CoA <=> trans-Hexadec-2-enoyl-CoA + H2O (R04738, EC 4.2.1.17). Catalysed by enoyl-CoA hydratase: GLOTRDRAFT_38114.
3) (S)-3-Hydroxyhexadecanoyl-CoA <=> 3-Oxopalmitoyl-CoA. Reaction R04737. No gene is listed for this step.
4) 3-Oxopalmitoyl-CoA <=> Tetradecanoyl-CoA + Acetyl-CoA. Tetradecanoyl-CoA + Acetyl-CoA <=> CoA + 3-Oxopalmitoyl-CoA (R03991, EC 2.3.1.16). Catalysed by acetyl-CoA acyltransferase 1: GLOTRDRAFT_102492, GLOTRDRAFT_108985, GLOTRDRAFT_115882.
5) Tetradecanoyl-CoA => trans-Tetradec-2-enoyl-CoA. Tetradecanoyl-CoA + FAD <=> trans-Tetradec-2-enoyl-CoA + FADH2 (R03990, EC 1.3.3.6, 1.3.8.7). Catalysed by acyl-CoA oxidase: GLOTRDRAFT_39102, GLOTRDRAFT_76220; acyl-CoA dehydrogenase: GLOTRDRAFT_109746.
6) trans-Tetradec-2-enoyl-CoA <=> (S)-3-Hydroxytetradecanoyl-CoA. (S)-3-Hydroxytetradecanoyl-CoA <=> trans-Tetradec-2-enoyl-CoA + H2O (R04740, EC 4.2.1.17). Catalysed by enoyl-CoA hydratase: GLOTRDRAFT_38114.
7) (S)-3-Hydroxytetradecanoyl-CoA <=> 3-Oxotetradecanoyl-CoA. Reaction R04739. No gene is listed for this step.
8) 3-Oxotetradecanoyl-CoA <=> Lauroyl-CoA + Acetyl-CoA. Lauroyl-CoA + Acetyl-CoA <=> CoA + 3-Oxotetradecanoyl-CoA (R03858, EC 2.3.1.16). Catalysed by acetyl-CoA acyltransferase 1: GLOTRDRAFT_102492, GLOTRDRAFT_108985, GLOTRDRAFT_115882.
9) Lauroyl-CoA => 2-trans-Dodecenoyl-CoA. Lauroyl-CoA + FAD <=> 2-trans-Dodecenoyl-CoA + FADH2 (R03857, EC 1.3.3.6, 1.3.8.7). Catalysed by acyl-CoA oxidase: GLOTRDRAFT_39102, GLOTRDRAFT_76220; acyl-CoA dehydrogenase: GLOTRDRAFT_109746.
10) 2-trans-Dodecenoyl-CoA <=> (S)-3-Hydroxydodecanoyl-CoA. (S)-3-Hydroxydodecanoyl-CoA <=> 2-trans-Dodecenoyl-CoA + H2O (R04170, EC 4.2.1.17). Catalysed by enoyl-CoA hydratase: GLOTRDRAFT_38114.
11) (S)-3-Hydroxydodecanoyl-CoA <=> 3-Oxododecanoyl-CoA. Reaction R04741. No gene is listed for this step.
12) 3-Oxododecanoyl-CoA <=> Decanoyl-CoA + Acetyl-CoA. Decanoyl-CoA + Acetyl-CoA <=> CoA + 3-Oxododecanoyl-CoA (R04742, EC 2.3.1.16). Catalysed by acetyl-CoA acyltransferase 1: GLOTRDRAFT_102492, GLOTRDRAFT_108985, GLOTRDRAFT_115882.
13) Decanoyl-CoA => trans-Dec-2-enoyl-CoA. Decanoyl-CoA + FAD <=> trans-Dec-2-enoyl-CoA + FADH2 (R04754, EC 1.3.3.6, 1.3.8.7). Catalysed by acyl-CoA oxidase: GLOTRDRAFT_39102, GLOTRDRAFT_76220; acyl-CoA dehydrogenase: GLOTRDRAFT_109746.
14) trans-Dec-2-enoyl-CoA <=> (S)-Hydroxydecanoyl-CoA. (S)-Hydroxydecanoyl-CoA <=> trans-Dec-2-enoyl-CoA + H2O (R04744, EC 4.2.1.17). Catalysed by enoyl-CoA hydratase: GLOTRDRAFT_38114.
15) (S)-Hydroxydecanoyl-CoA <=> 3-Oxodecanoyl-CoA. Reaction R04743. No gene is listed for this step.
16) 3-Oxodecanoyl-CoA <=> Octanoyl-CoA + Acetyl-CoA. Octanoyl-CoA + Acetyl-CoA <=> CoA + 3-Oxodecanoyl-CoA (R03778, EC 2.3.1.16). Catalysed by acetyl-CoA acyltransferase 1: GLOTRDRAFT_102492, GLOTRDRAFT_108985, GLOTRDRAFT_115882.
17) Octanoyl-CoA => trans-Oct-2-enoyl-CoA. Octanoyl-CoA + FAD <=> trans-Oct-2-enoyl-CoA + FADH2 (R03777, EC 1.3.3.6, 1.3.8.7). Catalysed by acyl-CoA oxidase: GLOTRDRAFT_39102, GLOTRDRAFT_76220; acyl-CoA dehydrogenase: GLOTRDRAFT_109746.
18) trans-Oct-2-enoyl-CoA <=> (S)-3-Hydroxyoctanoyl-CoA. (S)-3-Hydroxyoctanoyl-CoA <=> trans-Oct-2-enoyl-CoA + H2O (R04746, EC 4.2.1.17). Catalysed by enoyl-CoA hydratase: GLOTRDRAFT_38114.
19) (S)-3-Hydroxyoctanoyl-CoA <=> 3-Oxooctanoyl-CoA. Reaction R04745. No gene is listed for this step.
20) 3-Oxooctanoyl-CoA <=> Hexanoyl-CoA + Acetyl-CoA. Hexanoyl-CoA + Acetyl-CoA <=> CoA + 3-Oxooctanoyl-CoA (R04747, EC 2.3.1.16). Catalysed by acetyl-CoA acyltransferase 1: GLOTRDRAFT_102492, GLOTRDRAFT_108985, GLOTRDRAFT_115882.
21) Hexanoyl-CoA => trans-Hex-2-enoyl-CoA. Hexanoyl-CoA + FAD <=> trans-Hex-2-enoyl-CoA + FADH2 (R04751, EC 1.3.3.6, 1.3.8.5, 1.3.8.7). Catalysed by acyl-CoA oxidase: GLOTRDRAFT_39102, GLOTRDRAFT_76220; acyl-CoA dehydrogenase: GLOTRDRAFT_109746; short-chain 2-methylacyl-CoA dehydrogenase: GLOTRDRAFT_126037.
22) trans-Hex-2-enoyl-CoA <=> (S)-Hydroxyhexanoyl-CoA. (S)-Hydroxyhexanoyl-CoA <=> trans-Hex-2-enoyl-CoA + H2O (R04749, EC 4.2.1.17). Catalysed by enoyl-CoA hydratase: GLOTRDRAFT_38114.
23) (S)-Hydroxyhexanoyl-CoA <=> 3-Oxohexanoyl-CoA. Reaction R04748. No gene is listed for this step.
24) 3-Oxohexanoyl-CoA <=> Butanoyl-CoA + Acetyl-CoA. Acetyl-CoA + Butanoyl-CoA <=> CoA + 3-Oxohexanoyl-CoA (R01177, EC 2.3.1.16, 2.3.1.9). Catalysed by acetyl-CoA C-acetyltransferase: GLOTRDRAFT_70601; acetyl-CoA acyltransferase 1: GLOTRDRAFT_102492, GLOTRDRAFT_108985, GLOTRDRAFT_115882.
25) Butanoyl-CoA <=> Crotonoyl-CoA. Butanoyl-CoA + FAD <=> FADH2 + Crotonoyl-CoA (R01175, EC 1.3.3.6, 1.3.8.7). Catalysed by acyl-CoA oxidase: GLOTRDRAFT_39102, GLOTRDRAFT_76220; acyl-CoA dehydrogenase: GLOTRDRAFT_109746; short-chain 2-methylacyl-CoA dehydrogenase: GLOTRDRAFT_126037.
26) Crotonoyl-CoA <=> (S)-3-Hydroxybutanoyl-CoA. (S)-3-Hydroxybutanoyl-CoA <=> Crotonoyl-CoA + H2O (R03026, EC 4.2.1.17). Catalysed by enoyl-CoA hydratase: GLOTRDRAFT_38114.
27) (S)-3-Hydroxybutanoyl-CoA <=> Acetoacetyl-CoA. Reaction R01975. No gene is listed for this step.
28) Acetoacetyl-CoA <=> Acetyl-CoA. 2 Acetyl-CoA <=> CoA + Acetoacetyl-CoA (R00238, EC 2.3.1.16, 2.3.1.9). Catalysed by acetyl-CoA C-acetyltransferase: GLOTRDRAFT_70601; acetyl-CoA acyltransferase 1: GLOTRDRAFT_102492, GLOTRDRAFT_108985, GLOTRDRAFT_115882.

## beta-Oxidation, peroxisome, VLCFA (module M00861, partly present)
1) (6Z,9Z,12Z,15Z,18Z,21Z)-Tetracosahexaenoyl-CoA => (2E,6Z,9Z,12Z,15Z,18Z,21Z)-Tetracosaheptaenoyl-CoA. (6Z,9Z,12Z,15Z,18Z,21Z)-Tetracosahexaenoyl-CoA + Oxygen <=> (2E,6Z,9Z,12Z,15Z,18Z,21Z)-Tetracosaheptaenoyl-CoA + Hydrogen peroxide (R07934, EC 1.3.3.6). Catalysed by acyl-CoA oxidase: GLOTRDRAFT_39102, GLOTRDRAFT_76220.
2) (2E,6Z,9Z,12Z,15Z,18Z,21Z)-Tetracosaheptaenoyl-CoA => (3R,6Z,9Z,12Z,15Z,18Z,21Z)-3-Hydroxytetracosahexaenoyl-CoA. Reaction R07935. No gene is listed for this step.
3) (3R,6Z,9Z,12Z,15Z,18Z,21Z)-3-Hydroxytetracosahexaenoyl-CoA => (6Z,9Z,12Z,15Z,18Z,21Z)-3-Oxotetracosahexaenoyl-CoA. Reaction R07936. No gene is listed for this step.
4) (6Z,9Z,12Z,15Z,18Z,21Z)-3-Oxotetracosahexaenoyl-CoA => (4Z,7Z,10Z,13Z,16Z,19Z)-Docosahexaenoyl-CoA. (4Z,7Z,10Z,13Z,16Z,19Z)-Docosahexaenoyl-CoA + Acetyl-CoA <=> CoA + (6Z,9Z,12Z,15Z,18Z,21Z)-3-Oxotetracosahexaenoyl-CoA (R07937, EC 2.3.1.16, 2.3.1.176). Catalysed by acetyl-CoA acyltransferase 1: GLOTRDRAFT_102492, GLOTRDRAFT_108985, GLOTRDRAFT_115882; sterol carrier protein 2: GLOTRDRAFT_69476.
5) New starting compound: (6Z,9Z,12Z,15Z,18Z)-Tetracosapentaenoyl-CoA => (2E,6Z,9Z,12Z,15Z,18Z)-Tetracosahexaenoyl-CoA. (6Z,9Z,12Z,15Z,18Z)-Tetracosapentaenoyl-CoA + Oxygen <=> (2E,6Z,9Z,12Z,15Z,18Z)-Tetracosahexaenoyl-CoA + Hydrogen peroxide (R07950, EC 1.3.3.6). Catalysed by acyl-CoA oxidase: GLOTRDRAFT_39102, GLOTRDRAFT_76220.
6) (2E,6Z,9Z,12Z,15Z,18Z)-Tetracosahexaenoyl-CoA => (3R,6Z,9Z,12Z,15Z,18Z)-3-Hydroxytetracosapentaenoyl-CoA. Reaction R07951. No gene is listed for this step.
7) (3R,6Z,9Z,12Z,15Z,18Z)-3-Hydroxytetracosapentaenoyl-CoA => (6Z,9Z,12Z,15Z,18Z)-3-Oxotetracosapentaenoyl-CoA. Reaction R07952. No gene is listed for this step.
8) (6Z,9Z,12Z,15Z,18Z)-3-Oxotetracosapentaenoyl-CoA => (4Z,7Z,10Z,13Z,16Z)-Docosapentaenoyl-CoA. (4Z,7Z,10Z,13Z,16Z)-Docosapentaenoyl-CoA + Acetyl-CoA <=> CoA + (6Z,9Z,12Z,15Z,18Z)-3-Oxotetracosapentaenoyl-CoA (R07953, EC 2.3.1.16, 2.3.1.176). Catalysed by acetyl-CoA acyltransferase 1: GLOTRDRAFT_102492, GLOTRDRAFT_108985, GLOTRDRAFT_115882; sterol carrier protein 2: GLOTRDRAFT_69476.

## Further reactions
  trans-Hex-2-enoyl-CoA => Hexanoyl-CoA. trans-Hex-2-enoyl-CoA + NADPH + H+ <=> Hexanoyl-CoA + NADP+ (R06985, EC 1.3.1.38). Catalysed by mitochondrial enoyl-[acyl-carrier protein] reductase / trans-2-enoyl-CoA reductase: GLOTRDRAFT_139929.
  trans-Oct-2-enoyl-CoA => Octanoyl-CoA. Octanoyl-CoA + NADP+ <=> trans-Oct-2-enoyl-CoA + NADPH + H+ (R03776, EC 1.3.1.38). Catalysed by mitochondrial enoyl-[acyl-carrier protein] reductase / trans-2-enoyl-CoA reductase: GLOTRDRAFT_139929.
  trans-Dec-2-enoyl-CoA => Decanoyl-CoA. Decanoyl-CoA + NADP+ <=> trans-Dec-2-enoyl-CoA + NADPH + H+ (R04753, EC 1.3.1.38). Catalysed by mitochondrial enoyl-[acyl-carrier protein] reductase / trans-2-enoyl-CoA reductase: GLOTRDRAFT_139929.
  2-trans-Dodecenoyl-CoA => Lauroyl-CoA. Lauroyl-CoA + NADP+ <=> 2-trans-Dodecenoyl-CoA + NADPH + H+ (R03856, EC 1.3.1.38). Catalysed by mitochondrial enoyl-[acyl-carrier protein] reductase / trans-2-enoyl-CoA reductase: GLOTRDRAFT_139929.
  trans-Tetradec-2-enoyl-CoA => Tetradecanoyl-CoA. Tetradecanoyl-CoA + NADP+ <=> trans-Tetradec-2-enoyl-CoA + NADPH + H+ (R03989, EC 1.3.1.38). Catalysed by mitochondrial enoyl-[acyl-carrier protein] reductase / trans-2-enoyl-CoA reductase: GLOTRDRAFT_139929.
  trans-Hexadec-2-enoyl-CoA => Palmitoyl-CoA. Palmitoyl-CoA + NADP+ <=> trans-Hexadec-2-enoyl-CoA + NADPH + H+ (R01278, EC 1.3.1.38). Catalysed by mitochondrial enoyl-[acyl-carrier protein] reductase / trans-2-enoyl-CoA reductase: GLOTRDRAFT_139929.
  Acetyl-CoA => Malonyl-CoA. ATP + Acetyl-CoA + HCO3- <=> ADP + Orthophosphate + Malonyl-CoA (R00742, EC 6.4.1.2). Catalysed by acetyl-CoA carboxylase / biotin carboxylase 1: GLOTRDRAFT_59990.
  Hexadecanoic acid => Palmitoyl-CoA. ATP + Hexadecanoic acid + CoA <=> AMP + Palmitoyl-CoA + Diphosphate (R01280, EC 6.2.1.3). Catalysed by long-chain-fatty-acid---CoA ligase: GLOTRDRAFT_108557, GLOTRDRAFT_137130, GLOTRDRAFT_57344, GLOTRDRAFT_60817.
  Hexadecanoyl-[acp] => 3-Oxostearoyl-[acp]. Hexadecanoyl-[acp] + Malonyl-[acyl-carrier protein] <=> 3-Oxostearoyl-[acp] + Acyl-carrier protein + CO2 (R07762, EC 2.3.1.199). Catalysed by fatty acid elongase 3: GLOTRDRAFT_109058.
  3-Oxostearoyl-[acp] => (3R)-3-Hydroxyoctadecanoyl-[acyl-carrier protein]. 3-Oxostearoyl-[acp] + NADPH + H+ <=> (3R)-3-Hydroxyoctadecanoyl-[acyl-carrier protein] + NADP+ (R07763, EC 1.1.1.100). Catalysed by 3-oxoacyl-[acyl-carrier protein] reductase: GLOTRDRAFT_117291, GLOTRDRAFT_54115, GLOTRDRAFT_81499.
  Palmitoyl-CoA => Hexadecanoic acid. Palmitoyl-CoA + H2O <=> CoA + Hexadecanoic acid (R01274, EC 3.1.2.22). Catalysed by palmitoyl-protein thioesterase: GLOTRDRAFT_137570.
  Palmitoyl-CoA => 3-Oxostearoyl-CoA. Malonyl-CoA + Palmitoyl-CoA <=> 3-Oxostearoyl-CoA + CoA + CO2 (R07758, EC 2.3.1.199). Catalysed by fatty acid elongase 3: GLOTRDRAFT_109058.
  3-Oxostearoyl-CoA => 3-Hydroxyoctadecanoyl-CoA. 3-Oxostearoyl-CoA + NADPH + H+ <=> 3-Hydroxyoctadecanoyl-CoA + NADP+ (R07759, EC 1.1.1.330). Catalysed by 17beta-estradiol 17-dehydrogenase / very-long-chain 3-oxoacyl-CoA reductase: GLOTRDRAFT_116121, GLOTRDRAFT_139835, GLOTRDRAFT_78743.
  3-Hydroxyoctadecanoyl-CoA => (2E)-Octadecenoyl-CoA. 3-Hydroxyoctadecanoyl-CoA <=> (2E)-Octadecenoyl-CoA + H2O (R07760, EC 4.2.1.134). Catalysed by very-long-chain (3R)-3-hydroxyacyl-CoA dehydratase: GLOTRDRAFT_58018.
  (2E)-Octadecenoyl-CoA => Stearoyl-CoA. (2E)-Octadecenoyl-CoA + NADPH + H+ <=> Stearoyl-CoA + NADP+ (R07761, EC 1.3.1.93). Catalysed by very-long-chain enoyl-CoA reductase: GLOTRDRAFT_78098.
  Links Stearoyl-CoA and Oleoyl-CoA. Stearoyl-CoA + 2 Ferrocytochrome b5 + Oxygen + 2 H+ <=> Oleoyl-CoA + 2 Ferricytochrome b5 + 2 H2O (R02222, EC 1.14.19.1). Catalysed by stearoyl-CoA desaturase (Delta-9 desaturase): GLOTRDRAFT_135138, GLOTRDRAFT_34332, GLOTRDRAFT_45129, GLOTRDRAFT_77409.
  Links Oleoyl-CoA and Linoleoyl-CoA. Oleoyl-CoA + 2 Ferrocytochrome b5 + Oxygen + 2 H+ <=> Linoleoyl-CoA + 2 Ferricytochrome b5 + 2 H2O (R11043, EC 1.14.19.6). Catalysed by omega-6 fatty acid desaturase / acyl-lipid omega-6 desaturase (Delta-12 desaturase): GLOTRDRAFT_61689.

## Modules complete in this genome
  beta-Oxidation, acyl-CoA synthesis (M00086)
  Fatty acid elongation in endoplasmic reticulum (M00415)
  Fatty acid biosynthesis, elongation (M00083)
